Path2Models BMID000000140763: Chloroalkane and chloroalkene degradation
Organism: Salinispora arenicola (strain CNS-205)
11 reactions and 12 genes.
The model assigns no subsystems; reactions are grouped by the KEGG pathway of their KEGG reaction, so a group may be only a fragment of its pathway. Arrows are two-way because the pipeline did not curate directions.

- H2O + (E)-1,3-dichloropropene <=> H(+) + Cl(-) + 3-chloroprop-2-en-1-ol in the intracellular. trans-1,3-Dichloropropene chlorohydrolase (EC 3.8.1.5), encoded by Sare_3197.
- H(+) + NADH(2-) + trans-3-Chloroallyl aldehyde <=> 3-chloroprop-2-en-1-ol + NAD(+) in the intracellular. trans-3-Chloro-2-propene-1-ol:NAD+ oxidoreductase (EC 1.1.1.1), encoded by Sare_2101 or Sare_2799.
- H(+) + NADH(2-) + cis-3-Chloroallyl aldehyde <=> cis-3-chloroprop-2-en-1-ol + NAD(+) in the intracellular. cis-3-chloro-2-propene-1-ol:NAD+ oxidoreductase (EC 1.1.1.1), encoded by Sare_2101 or Sare_2799.
- H2O + (Z)-1,3-dichloropropene <=> H(+) + Cl(-) + cis-3-chloroprop-2-en-1-ol in the intracellular. cis-1,3-Dichloropropene chlorohydrolase (EC 3.8.1.5), encoded by Sare_3197.
- H2O + 1,2-dichloroethane <=> H(+) + 2-chloroethanol + Cl(-) in the intracellular. 1,2-Dichloroethane halidohydrolase (EC 3.8.1.5), encoded by Sare_3197 or MetaCyc_GH66_3233_MONOMER.
- 4 H(+) + 3 Cl(-) + glyoxylate + NAD(+) <=> H(+) + NADH(2-) + trichloroethene + H2O + dioxygen in the intracellular. toluene dioxygenase (EC 1.14.12.11), encoded by Sare_1258 or Sare_3308.
- 5 H(+) + 2 formate + 3 Cl(-) + NAD(+) <=> H(+) + NADH(2-) + trichloroethene + 2 H2O + dioxygen in the intracellular. toluene dioxygenase (EC 1.14.12.11), encoded by Sare_1258 or Sare_3308.
- 2 H(+) + NADH(2-) + chloroacetate <=> chloroacetaldehyde + H2O + NAD(+) in the intracellular. Chloroacetaldehyde:NAD+ oxidoreductase (EC 1.2.1.-, 1.2.1.3), encoded by Sare_0238 or Sare_0771 or Sare_0895 or Sare_2802 or MetaCyc_GH66_3947_MONOMER or MetaCyc_GH66_4622_MONOMER.
- H(+) + glycolate + Cl(-) <=> chloroacetate + H2O in the intracellular. Chloroacetic acid halidohydrolase (EC 3.8.1.10, 3.8.1.2, 3.8.1.3, 3.8.1.9), no gene assigned.
- H2O + trans-3-Chloroallyl aldehyde <=> 2 H(+) + 3-chloroacrylate in the intracellular. R05237 (EC 1.2.1.3), encoded by Sare_0238 or Sare_0771 or Sare_0895 or Sare_2802.
- H2O + cis-3-Chloroallyl aldehyde <=> 2 H(+) + cis-3-Chloroacrylic acid in the intracellular. R05238 (EC 1.2.1.3), encoded by Sare_0238 or Sare_0771 or Sare_0895 or Sare_2802.

Genes: Sare_3197, Sare_2101, Sare_2799, Sare_0238, Sare_0771, Sare_0895, Sare_2802, MetaCyc_GH66_3233_MONOMER, MetaCyc_GH66_3947_MONOMER, MetaCyc_GH66_4622_MONOMER, Sare_1258, Sare_3308